One subsystem of NL_bin_6_pep (JianfengLiu1/Biohydrogen_GEMs_iMeta), a genome-scale metabolic model of an organism or community that the file does not name: 12 reactions and 11 genes.
The model file names no subsystems; reactions are grouped by the subsystem or pathway that their identifiers have in BiGG, VMH, KEGG or MetaCyc, so a group may be only a fragment of its pathway.

- Folate + NADPH + H+ => 7,8-Dihydrofolate + NADP+ in the cytosol. Folate reductase (EC 1.5.1.3), encoded by NL_bin_6_GM000809.
- 5-Formiminotetrahydrofolate + 2 H+ => 5,10-Methenyltetrahydrofolate + Ammonium in the cytosol. Formimidoyltransferase cyclodeaminase reversible (EC 4.3.1.4), encoded by NL_bin_6_GM000639.
- H2O + 5,10-Methenyltetrahydrofolate <=> 10-Formyltetrahydrofolate + H+ in the cytosol. Methenyltetrahydrofolate cyclohydrolase (EC 1.5.1.15, 3.5.4.9), encoded by NL_bin_6_GM000328 or NL_bin_6_GM001528.
- 5,10-Methylenetetrahydrofolate + NADP+ <=> 5,10-Methenyltetrahydrofolate + NADPH in the cytosol. Methylenetetrahydrofolate dehydrogenase (NADP) (EC 1.5.1.5), encoded by NL_bin_6_GM000328.
- H2O + 5,10-Methenyltetrahydrofolate => 5-Formyltetrahydrofolate + H+ in the cytosol. Tetrahydrofolate aminomethyltransferase (EC 2.1.2.10), encoded by NL_bin_6_GM001511.
- 5-Formyltetrahydrofolate + ATP => ADP + 5,10-Methenyltetrahydrofolate + Phosphate in the cytosol. 5 formethyltetrahydrofolate cyclo ligase (EC 6.3.3.2), no gene assigned.
- ATP + Formate + 5,6,7,8-Tetrahydrofolate => 10-Formyltetrahydrofolate + ADP + Phosphate in the cytosol. Formate-tetrahydrofolate ligase (EC 6.3.4.3), encoded by NL_bin_6_GM001528.
- Glycolaldehyde + H2O + NAD+ => Glycolate + 2 H+ + NADH in the cytosol. Glycolaldehyde dehydrogenase (EC 1.2.1.21), no gene assigned.
- Glycine + NAD+ + 5,6,7,8-Tetrahydrofolate => CO2 + 5,10-Methylenetetrahydrofolate + NADH + Ammonium in the cytosol. Glycine Cleavage System (EC 1.4.4.2, 1.8.1.4, 2.1.2.10), encoded by NL_bin_6_GM000412 or NL_bin_6_GM001008 or (NL_bin_6_GM000502 and NL_bin_6_GM000503) or (NL_bin_6_GM000412 and NL_bin_6_GM000502 and NL_bin_6_GM000503).
- 5,10-Methylenetetrahydrofolate + NAD+ => 5,10-Methenyltetrahydrofolate + NADH in the cytosol. Methylenetetrahydrofolate dehydrogenase  NAD (EC 1.5.1.15), encoded by NL_bin_6_GM000328.
- 2 Amino 4 hydroxy 6 hydroxymethyl 7 8 dihydropteridine + ATP => 2 Amino 4 hydroxy 6 hydroxymethyl 7 8 dihydropteridine diphosphate + AMP + H+ in the cytosol. 2-amino-4-hydroxy-6-hydroxymethyldihydropteridine diphosphokinase, encoded by NL_bin_6_GM000228.
- 2 Amino 4 hydroxy 6 hydroxymethyl 7 8 dihydropteridine diphosphate + 4-Aminobenzoate => Dihydropteroate + Diphosphate in the cytosol. Dihydropteroate synthase (EC 2.5.1.15), encoded by NL_bin_6_GM000884.

Genes: NL_bin_6_GM000884, NL_bin_6_GM000809, NL_bin_6_GM000639, NL_bin_6_GM001528, NL_bin_6_GM000412, NL_bin_6_GM001008, NL_bin_6_GM000502, NL_bin_6_GM000503, NL_bin_6_GM000228, NL_bin_6_GM000328, NL_bin_6_GM001511

Subsystem: Folate Metabolism